iPfu, Genome-scale metabolic model of Pyrococcus furiosus Strain DSM 3638 (zhanglab/GEM-iPfu): "Thiamine metabolism"
Organism: an organism or community that the file does not name
4 reactions and 3 genes.

1. Thiamin hydrolase (R02133), EC 3.5.99.2
   H2O + Thiamine ⇌ Proton (H+) + 4-Amino-5-hydroxymethyl-2-methylpyrimidine + 5-(2-Hydroxyethyl)-4-methylthiazole  (cytosol)
   Genes: PF1338

2. 4-amino-5-aminomethyl-2-methylpyrimidine aminohydrolase (R09993), EC 3.5.99.2, 3.5.99.-
   H2O + 4-Amino-5-aminomethyl-2-methylpyrimidine ⇌ Ammonia + 4-Amino-5-hydroxymethyl-2-methylpyrimidine  (cytosol)
   Genes: PF1338 and PF1337

3. ATP:4-methyl-5-(2-hydroxyethyl)-thiazole 2-phosphotransferase (R04448), EC 2.7.1.50
   ATP + 5-(2-Hydroxyethyl)-4-methylthiazole ⇌ ADP + 4-Methyl-5-(2-phosphoethyl)-thiazole  (cytosol)
   Genes: PF1335

4. N-formyl-4-amino-5-aminomethyl-2-methylpyrimidine amidohydrolase (R11313), EC 3.5.1.-
   H2O + N-Formyl-4-amino-5-aminomethyl-2-methylpyrimidine ⇌ Formate (For) + 4-Amino-5-aminomethyl-2-methylpyrimidine  (cytosol)
   Genes: PF1337

Genes: PF1338, PF1335, PF1337